Transport reactions in Homo sapiens (part 22 of 22)
Subsystem of blankName (saracardoso/Metabolic_Models), a genome-scale metabolic model of Homo sapiens. It holds 4034 reactions and 586 genes.

- Sm (D18:1/16:1), Sphingomyelin [cytosol] -> Sm (D18:1/16:1), Sphingomyelin [extracellular]. Transport of Sphingomyelin (D18:1/16:1), no gene assigned. Closed in the default model.
- Sm (D18:1/16:1), Sphingomyelin [extracellular] -> Sm (D18:1/16:1), Sphingomyelin [cytosol]. Transport of Sphingomyelin (D18:1/16:1), Vescicular Transport (EC 3.6.3.1), no gene assigned. PMID 11581500, 10856719. Closed in the default model.
- ATP [cytosol] + H2O [cytosol] + Sm (D18:1/16:1), Sphingomyelin [cytosol] -> ADP [cytosol] + H+ [cytosol] + Pi [cytosol] + Sm (D18:1/16:1), Sphingomyelin [extracellular]. Transport of Sphingomyelin (D18:1/16:1), Active Transport (EC 3.6.3.44), encoded by ABCB1 or ABCC1. Closed in the default model.
- Sm (D18:1/17:0), Sphingomyelin [cytosol] -> Sm (D18:1/17:0), Sphingomyelin [extracellular]. Transport of Sphingomyelin (D18:1/17:0) (EC 2.3.1.13), no gene assigned. Closed in the default model.
- Sm (D18:1/17:0), Sphingomyelin [extracellular] -> Sm (D18:1/17:0), Sphingomyelin [cytosol]. Transport of Sphingomyelin (D18:1/17:0), Vescicular (EC 3.6.3.1), no gene assigned. PMID 11581500, 10856719. Closed in the default model.
- ATP [cytosol] + H2O [cytosol] + Sm (D18:1/17:0), Sphingomyelin [cytosol] -> ADP [cytosol] + H+ [cytosol] + Pi [cytosol] + Sm (D18:1/17:0), Sphingomyelin [extracellular]. Transport of Sphingomyelin (D18:1/17:0), Active (EC 3.6.3.44), encoded by ABCB1 or ABCC1. Closed in the default model.
- Sm (D18:1/18:0), Sphingomyelin [cytosol] -> Sm (D18:1/18:0), Sphingomyelin [extracellular]. Transport of Sphingomyelin (D18:1/18:0), no gene assigned. Closed in the default model.
- Sm (D18:1/18:0), Sphingomyelin [extracellular] -> Sm (D18:1/18:0), Sphingomyelin [cytosol]. Transport of Sphingomyelin (D18:1/18:0), Vescicular, no gene assigned. PMID 11581500, 10856719. Closed in the default model.
- ATP [cytosol] + H2O [cytosol] + Sm (D18:1/18:0), Sphingomyelin [cytosol] -> ADP [cytosol] + H+ [cytosol] + Pi [cytosol] + Sm (D18:1/18:0), Sphingomyelin [extracellular]. Transport of Sphingomyelin (D18:1/18:0), Active (EC 3.6.3.44), encoded by ABCB1 or ABCC1. Closed in the default model.
- Sm (D18:1/18:1), Sphingomyelin [cytosol] -> Sm (D18:1/18:1), Sphingomyelin [extracellular]. Transport of Sphingomyelin (D18:1/18:1), no gene assigned. Closed in the default model.
- Sm (D18:1/18:1), Sphingomyelin [extracellular] -> Sm (D18:1/18:1), Sphingomyelin [cytosol]. Transport of Sphingomyelin (D18:1/18:1), Vescicular, no gene assigned. PMID 11581500, 10856719. Closed in the default model.
- ATP [cytosol] + H2O [cytosol] + Sm (D18:1/18:1), Sphingomyelin [cytosol] -> ADP [cytosol] + H+ [cytosol] + Pi [cytosol] + Sm (D18:1/18:1), Sphingomyelin [extracellular]. Transport of Sphingomyelin (D18:1/18:1), Active (EC 3.6.3.44), encoded by ABCB1 or ABCC1. Closed in the default model.
- Sm (D18:1/20:0), Sphingomyelin [cytosol] -> Sm (D18:1/20:0), Sphingomyelin [extracellular]. Transport of Sphingomyelin (D18:1/20:0), no gene assigned. Closed in the default model.
- Sm (D18:1/20:0), Sphingomyelin [extracellular] -> Sm (D18:1/20:0), Sphingomyelin [cytosol]. Transport of Sphingomyelin (D18:1/20:0), Vescicular, no gene assigned. PMID 11581500, 10856719. Closed in the default model.
- ATP [cytosol] + H2O [cytosol] + Sm (D18:1/20:0), Sphingomyelin [cytosol] -> ADP [cytosol] + H+ [cytosol] + Pi [cytosol] + Sm (D18:1/20:0), Sphingomyelin [extracellular]. Transport of Sphingomyelin (D18:1/20:0), Active (EC 3.6.3.44), encoded by ABCB1 or ABCC1. Closed in the default model.
- Sm (D18:1/20:1), Sphingomyelin [cytosol] -> Sm (D18:1/20:1), Sphingomyelin [extracellular]. Transport of Sphingomyelin (D18:1/20:1), no gene assigned. Closed in the default model.
- Sm (D18:1/20:1), Sphingomyelin [extracellular] -> Sm (D18:1/20:1), Sphingomyelin [cytosol]. Transport of Sphingomyelin (D18:1/20:1), Vescicular, no gene assigned. PMID 11581500, 10856719. Closed in the default model.
- ATP [cytosol] + H2O [cytosol] + Sm (D18:1/20:1), Sphingomyelin [cytosol] -> ADP [cytosol] + H+ [cytosol] + Pi [cytosol] + Sm (D18:1/20:1), Sphingomyelin [extracellular]. Transport of Sphingomyelin (D18:1/20:1), Active (EC 3.6.3.44), encoded by ABCB1 or ABCC1. Closed in the default model.
- Sm (D18:1/21:0), Sphingomyelin [cytosol] -> Sm (D18:1/21:0), Sphingomyelin [extracellular]. Transport of Sphingomyelin (D18:1/21:0), no gene assigned. Closed in the default model.
- Sm (D18:1/21:0), Sphingomyelin [extracellular] -> Sm (D18:1/21:0), Sphingomyelin [cytosol]. Transport of Sphingomyelin (D18:1/21:0), Vescicular, no gene assigned. PMID 11581500, 10856719. Closed in the default model.
- ATP [cytosol] + H2O [cytosol] + Sm (D18:1/21:0), Sphingomyelin [cytosol] -> ADP [cytosol] + H+ [cytosol] + Pi [cytosol] + Sm (D18:1/21:0), Sphingomyelin [extracellular]. Transport of Sphingomyelin (D18:1/21:0), Active (EC 3.6.3.44), encoded by ABCB1 or ABCC1. Closed in the default model.
- Sm (D18:1/22:0), Sphingomyelin [cytosol] -> Sm (D18:1/22:0), Sphingomyelin [extracellular]. Transport of Sphingomyelin (D18:1/22:0), no gene assigned. Closed in the default model.
- Sm (D18:1/22:0), Sphingomyelin [extracellular] -> Sm (D18:1/22:0), Sphingomyelin [cytosol]. Transport of Sphingomyelin (D18:1/22:0), Vescicular Transport, no gene assigned. PMID 11581500, 10856719. Closed in the default model.
- ATP [cytosol] + H2O [cytosol] + Sm (D18:1/22:0), Sphingomyelin [cytosol] -> ADP [cytosol] + H+ [cytosol] + Pi [cytosol] + Sm (D18:1/22:0), Sphingomyelin [extracellular]. Transport of Sphingomyelin (D18:1/22:0), Active Transport (EC 3.6.3.44), encoded by ABCB1 or ABCC1. Closed in the default model.
- Sm (D18:1/22:1), Sphingomyelin [cytosol] -> Sm (D18:1/22:1), Sphingomyelin [extracellular]. Transport of Sphingomyelin (D18:1/22:1) (EC 2.3.1.13), no gene assigned. Closed in the default model.
- Sm (D18:1/22:1), Sphingomyelin [extracellular] -> Sm (D18:1/22:1), Sphingomyelin [cytosol]. Transport of Sphingomyelin (D18:1/22:1), Vescicular, no gene assigned. PMID 11581500, 10856719. Closed in the default model.
- ATP [cytosol] + H2O [cytosol] + Sm (D18:1/22:1), Sphingomyelin [cytosol] -> ADP [cytosol] + H+ [cytosol] + Pi [cytosol] + Sm (D18:1/22:1), Sphingomyelin [extracellular]. Transport of Sphingomyelin (D18:1/22:1), Active (EC 3.6.3.44), encoded by ABCB1 or ABCC1. Closed in the default model.
- Sm (D18:1/23:0), Sphingomyelin [cytosol] -> Sm (D18:1/23:0), Sphingomyelin [extracellular]. Transport of Sphingomyelin (D18:1/23:0), no gene assigned. Closed in the default model.
- Sm (D18:1/23:0), Sphingomyelin [extracellular] -> Sm (D18:1/23:0), Sphingomyelin [cytosol]. Transport of Sphingomyelin (D18:1/23:0), Vescicular, no gene assigned. PMID 11581500, 10856719. Closed in the default model.
- ATP [cytosol] + H2O [cytosol] + Sm (D18:1/23:0), Sphingomyelin [cytosol] -> ADP [cytosol] + H+ [cytosol] + Pi [cytosol] + Sm (D18:1/23:0), Sphingomyelin [extracellular]. Transport of Sphingomyelin (D18:1/23:0), Active (EC 3.6.3.44), encoded by ABCB1 or ABCC1. Closed in the default model.
- Sm (D18:0/24:0), Sphingomyelin [cytosol] -> Sm (D18:0/24:0), Sphingomyelin [extracellular]. Transport of Sphingomyelin (D18:0/24:0), no gene assigned. Closed in the default model.
- Sm (D18:0/24:0), Sphingomyelin [extracellular] -> Sm (D18:0/24:0), Sphingomyelin [cytosol]. Transport of Sphingomyelin (D18:0/24:0), Vescicular Transport, no gene assigned. PMID 11581500, 10856719. Closed in the default model.
- ATP [cytosol] + H2O [cytosol] + Sm (D18:0/24:0), Sphingomyelin [cytosol] -> ADP [cytosol] + H+ [cytosol] + Pi [cytosol] + Sm (D18:0/24:0), Sphingomyelin [extracellular]. Transport of Sphingomyelin (D18:0/24:0), Active Transport (EC 3.6.3.44), encoded by ABCB1 or ABCC1. Closed in the default model.
- Sm (D18:0/25:0), Sphingomyelin [cytosol] -> Sm (D18:0/25:0), Sphingomyelin [extracellular]. Transport of Sphingomyelin (D18:0/25:0), no gene assigned. Closed in the default model.
- Sm (D18:0/25:0), Sphingomyelin [extracellular] -> Sm (D18:0/25:0), Sphingomyelin [cytosol]. Transport of Sphingomyelin (D18:0/25:0), Vescicular Transport, no gene assigned. PMID 11581500, 10856719. Closed in the default model.
- ATP [cytosol] + H2O [cytosol] + Sm (D18:0/25:0), Sphingomyelin [cytosol] -> ADP [cytosol] + H+ [cytosol] + Pi [cytosol] + Sm (D18:0/25:0), Sphingomyelin [extracellular]. Transport of Sphingomyelin (D18:0/25:0), Active Transport (EC 3.6.3.44), encoded by ABCB1 or ABCC1. Closed in the default model.
- 2-Hydroxy-Isocaproate [extracellular] -> 2-Hydroxy-Isocaproate [cytosol]. Transport of 2-Hydroxy-Isocaproate, Extracellular, Uptake (EC 3.6.3.44), no gene assigned. Closed in the default model.
- 2-Hydroxy-Isocaproate [cytosol] -> 2-Hydroxy-Isocaproate [extracellular]. Transport of 2-Hydroxy-Isocaproate, Extracellular, Secretion, no gene assigned. Closed in the default model.
- methylamine [cytosol] <-> methylamine [extracellular]. Facilitated Diffusion via Aquaporin into Extracellular Space (EC 3.6.3.44), encoded by AQP8. PMID 15948717.
- H+ [cytosol] + methylamine [extracellular] -> H+ [extracellular] + methylamine [cytosol]. Transport via Proton Antiport (Ammonium Transporter Rh Type C Or Type B) into Extracellular Space, encoded by RHBG or RHCG. Closed in the default model.
- Na+ [extracellular] + hexadecenoylcarnitine(9) [extracellular] -> hexadecenoylcarnitine(9) [cytosol] + Na+ [cytosol]. Uptake via Octn2 Transporter into Extracellular Space, encoded by SLC1A5 or SLC22A5. PMID 9685390, 11306651.
- hexadecenoylcarnitine(9) [cytosol] -> hexadecenoylcarnitine(9) [extracellular]. Passive Diffusion into Extracellular Space, no gene assigned. PMID 26037250. Closed in the default model.
- calcitriol [extracellular] -> calcitriol [cytosol]. Transport As Vitamin D, encoded by NPC1L1 or SCARB1 or CD36.
- calcitriol [cytosol] -> calcitriol [extracellular]. Assumed Passive Diffusion into Extracellular Space, no gene assigned. Closed in the default model.
- apoB100 [cytosol] -> apoB100 [extracellular]. Transport of Apo B, Extracellular, no gene assigned. Closed in the default model.
- apoB100 [extracellular] -> apoB100 [cytosol]. Transport of Apo B, Extracellular, no gene assigned. Closed in the default model.
- apoC1 [cytosol] -> apoC1 [extracellular]. Transport of Apo C1, Extracellular, no gene assigned. Closed in the default model.
- apoC1 [extracellular] -> apoC1 [cytosol]. Transport of Apo C1, Extracellular, no gene assigned. Closed in the default model.
- apoC2 [cytosol] -> apoC2 [extracellular]. Transport of Apo C2, Extracellular, no gene assigned. Closed in the default model.
- apoC2 [extracellular] -> apoC2 [cytosol]. Transport of Apo C2, Extracellular, no gene assigned. Closed in the default model.
- apoC3 [cytosol] -> apoC3 [extracellular]. Transport of Apo C3, Extracellular, no gene assigned. Closed in the default model.
- apoC3 [extracellular] -> apoC3 [cytosol]. Transport of Apo C3, Extracellular, no gene assigned. Closed in the default model.
- apoE [cytosol] -> apoE [extracellular]. Transport of Apo E, Extracellular, no gene assigned. Closed in the default model.
- apoE [extracellular] -> apoE [cytosol]. Transport of Apo E, Extracellular, no gene assigned. Closed in the default model.
- ATP [cytosol] + H2O [cytosol] + 12-Dehydrocholic acid; 12-Oxodeoxycholic acid; 12oxo-3alpha,7alpha-Dihydroxy-5beta-cholan-24-oic acid [cytosol] -> ADP [cytosol] + H+ [cytosol] + Pi [cytosol] + 12-Dehydrocholic acid; 12-Oxodeoxycholic acid; 12oxo-3alpha,7alpha-Dihydroxy-5beta-cholan-24-oic acid [extracellular]. 12-Dehydrocholic acid ABC bile acid transporter, encoded by ABCC2 or ABCB11 or ABCC3 or ABCC4. PMID 25210150, 26579438, 23506869. Closed in the default model.
- HCO3- [cytosol] + 12-Dehydrocholic acid; 12-Oxodeoxycholic acid; 12oxo-3alpha,7alpha-Dihydroxy-5beta-cholan-24-oic acid [extracellular] -> HCO3- [extracellular] + 12-Dehydrocholic acid; 12-Oxodeoxycholic acid; 12oxo-3alpha,7alpha-Dihydroxy-5beta-cholan-24-oic acid [cytosol]. 12-Dehydrocholic acid transport via bicarbonate countertransport, encoded by SLCO1B3 or SLCO1B1 or SLC51A or SLC51B. PMID 25210150, 26579438. Closed in the default model.
- 2 Na+ [extracellular] + 12-Dehydrocholic acid; 12-Oxodeoxycholic acid; 12oxo-3alpha,7alpha-Dihydroxy-5beta-cholan-24-oic acid [extracellular] -> 2 Na+ [cytosol] + 12-Dehydrocholic acid; 12-Oxodeoxycholic acid; 12oxo-3alpha,7alpha-Dihydroxy-5beta-cholan-24-oic acid [cytosol]. 12-Dehydrocholic acid transport via sodium cotransport, encoded by SLC10A1 or SLC10A2. PMID 25210150, 26579438. Closed in the default model.
- ATP [cytosol] + H2O [cytosol] + 3-Dehydrochenodeoxychollyc acid; 7oxo-3alpha-hydroxy-5beta-cholan-24-oic acid [cytosol] -> ADP [cytosol] + H+ [cytosol] + Pi [cytosol] + 3-Dehydrochenodeoxychollyc acid; 7oxo-3alpha-hydroxy-5beta-cholan-24-oic acid [extracellular]. 3-Dehydrochenodeoxycholic acid ABC bile acid transporter, encoded by ABCC2 or ABCB11 or ABCC3 or ABCC4. PMID 25210150, 26579438, 23506869. Closed in the default model.
- HCO3- [cytosol] + 3-Dehydrochenodeoxychollyc acid; 7oxo-3alpha-hydroxy-5beta-cholan-24-oic acid [extracellular] -> HCO3- [extracellular] + 3-Dehydrochenodeoxychollyc acid; 7oxo-3alpha-hydroxy-5beta-cholan-24-oic acid [cytosol]. 3-Dehydrochenodeoxycholic acid transport via bicarbonate countertransport, encoded by SLCO1B3 or SLCO1B1 or SLC51A or SLC51B. PMID 25210150, 26579438. Closed in the default model.
- 2 Na+ [extracellular] + 3-Dehydrochenodeoxychollyc acid; 7oxo-3alpha-hydroxy-5beta-cholan-24-oic acid [extracellular] -> 2 Na+ [cytosol] + 3-Dehydrochenodeoxychollyc acid; 7oxo-3alpha-hydroxy-5beta-cholan-24-oic acid [cytosol]. 3-Dehydrochenodeoxycholic acid transport via sodium cotransport, encoded by SLC10A1 or SLC10A2. PMID 25210150, 26579438. Closed in the default model.
- ATP [cytosol] + H2O [cytosol] + 3-Dehydrocholic acid; 3oxo-7alpha,12alpha-Dihydroxy-5beta-cholan-24-oic acid [cytosol] -> ADP [cytosol] + H+ [cytosol] + Pi [cytosol] + 3-Dehydrocholic acid; 3oxo-7alpha,12alpha-Dihydroxy-5beta-cholan-24-oic acid [extracellular]. 3-Dehydrocholic acid  ABC bile acid transporter, encoded by ABCC2 or ABCB11 or ABCC3 or ABCC4. PMID 25210150, 26579438, 23506869. Closed in the default model.
- HCO3- [cytosol] + 3-Dehydrocholic acid; 3oxo-7alpha,12alpha-Dihydroxy-5beta-cholan-24-oic acid [extracellular] -> HCO3- [extracellular] + 3-Dehydrocholic acid; 3oxo-7alpha,12alpha-Dihydroxy-5beta-cholan-24-oic acid [cytosol]. 3-Dehydrocholic acid  transport via bicarbonate countertransport, encoded by SLCO1B3 or SLCO1B1 or SLC51A or SLC51B. PMID 25210150, 26579438. Closed in the default model.
- 2 Na+ [extracellular] + 3-Dehydrocholic acid; 3oxo-7alpha,12alpha-Dihydroxy-5beta-cholan-24-oic acid [extracellular] -> 2 Na+ [cytosol] + 3-Dehydrocholic acid; 3oxo-7alpha,12alpha-Dihydroxy-5beta-cholan-24-oic acid [cytosol]. 3-Dehydrocholic acid  transport via sodium cotransport, encoded by SLC10A1 or SLC10A2. PMID 25210150, 26579438. Closed in the default model.
- ATP [cytosol] + H2O [cytosol] + 3-dehydro-Deoxycholate [cytosol] -> ADP [cytosol] + H+ [cytosol] + Pi [cytosol] + 3-dehydro-Deoxycholate [extracellular]. 3-dehydro-deoxycholic acid ABC bile acid transporter, encoded by ABCC2 or ABCB11 or ABCC3. PMID 25210150, 26579438. Closed in the default model.
- HCO3- [cytosol] + 3-dehydro-Deoxycholate [extracellular] -> HCO3- [extracellular] + 3-dehydro-Deoxycholate [cytosol]. 3-dehydro-deoxycholic acid transport via bicarbonate countertransport, encoded by SLCO1B3 or SLCO1B1 or SLC51A or SLC51B. PMID 25210150, 26579438. Closed in the default model.
- 2 Na+ [extracellular] + 3-dehydro-Deoxycholate [extracellular] -> 2 Na+ [cytosol] + 3-dehydro-Deoxycholate [cytosol]. 3-dehydro-deoxycholic acid transport via sodium cotransport, encoded by SLC10A1 or SLC10A2. PMID 25210150, 26579438. Closed in the default model.
- ATP [cytosol] + H2O [cytosol] + 3-dehydro-Lithocholate [cytosol] -> ADP [cytosol] + H+ [cytosol] + Pi [cytosol] + 3-dehydro-Lithocholate [extracellular]. 3-dehydro-lithocholic acid ABC bile acid transporter, encoded by ABCC2 or ABCB11 or ABCC3. PMID 25210150, 26579438. Closed in the default model.
- HCO3- [cytosol] + 3-dehydro-Lithocholate [extracellular] -> HCO3- [extracellular] + 3-dehydro-Lithocholate [cytosol]. 3-dehydro-lithocholic acid transport via bicarbonate countertransport, encoded by SLCO1B3 or SLCO1B1 or SLC51A or SLC51B. PMID 25210150, 26579438. Closed in the default model.
- 2 Na+ [extracellular] + 3-dehydro-Lithocholate [extracellular] -> 2 Na+ [cytosol] + 3-dehydro-Lithocholate [cytosol]. 3-dehydro-lithocholic acid transport via sodium cotransport, encoded by SLC10A1 or SLC10A2. PMID 25210150, 26579438. Closed in the default model.
- ATP [cytosol] + H2O [cytosol] + 7-Dehydrochenodeoxycholic acid; 7oxo-3alpha-hydroxy-5beta-cholan-24-oic acid [cytosol] -> ADP [cytosol] + H+ [cytosol] + Pi [cytosol] + 7-Dehydrochenodeoxycholic acid; 7oxo-3alpha-hydroxy-5beta-cholan-24-oic acid [extracellular]. 7-Dehydrochenodeoxycholic acid ABC bile acid transporter, encoded by ABCC2 or ABCB11 or ABCC3 or ABCC4. PMID 25210150, 26579438, 23506869. Closed in the default model.
- HCO3- [cytosol] + 7-Dehydrochenodeoxycholic acid; 7oxo-3alpha-hydroxy-5beta-cholan-24-oic acid [extracellular] -> HCO3- [extracellular] + 7-Dehydrochenodeoxycholic acid; 7oxo-3alpha-hydroxy-5beta-cholan-24-oic acid [cytosol]. 7-Dehydrochenodeoxycholic acid transport via bicarbonate countertransport, encoded by SLCO1B3 or SLCO1B1 or SLC51A or SLC51B. PMID 25210150, 26579438. Closed in the default model.
- 2 Na+ [extracellular] + 7-Dehydrochenodeoxycholic acid; 7oxo-3alpha-hydroxy-5beta-cholan-24-oic acid [extracellular] -> 2 Na+ [cytosol] + 7-Dehydrochenodeoxycholic acid; 7oxo-3alpha-hydroxy-5beta-cholan-24-oic acid [cytosol]. 7-Dehydrochenodeoxycholic acid transport via sodium cotransport, encoded by SLC10A1 or SLC10A2. PMID 25210150, 26579438. Closed in the default model.
- ATP [cytosol] + H2O [cytosol] + 7-Dehydrocholic acid; 7-Oxodeoxycholic acid; 7oxo-3alpha,12alpha-Dihydroxy-5beta-cholan-24-oic acid [cytosol] -> ADP [cytosol] + H+ [cytosol] + Pi [cytosol] + 7-Dehydrocholic acid; 7-Oxodeoxycholic acid; 7oxo-3alpha,12alpha-Dihydroxy-5beta-cholan-24-oic acid [extracellular]. 7-Dehydrocholic acid ABC bile acid transporter, encoded by ABCC2 or ABCB11 or ABCC3 or ABCC4. PMID 25210150, 26579438, 23506869. Closed in the default model.
- HCO3- [cytosol] + 7-Dehydrocholic acid; 7-Oxodeoxycholic acid; 7oxo-3alpha,12alpha-Dihydroxy-5beta-cholan-24-oic acid [extracellular] -> HCO3- [extracellular] + 7-Dehydrocholic acid; 7-Oxodeoxycholic acid; 7oxo-3alpha,12alpha-Dihydroxy-5beta-cholan-24-oic acid [cytosol]. 7-Dehydrocholic acid transport via bicarbonate countertransport, encoded by SLCO1B3 or SLCO1B1 or SLC51A or SLC51B. PMID 25210150, 26579438. Closed in the default model.
- 2 Na+ [extracellular] + 7-Dehydrocholic acid; 7-Oxodeoxycholic acid; 7oxo-3alpha,12alpha-Dihydroxy-5beta-cholan-24-oic acid [extracellular] -> 2 Na+ [cytosol] + 7-Dehydrocholic acid; 7-Oxodeoxycholic acid; 7oxo-3alpha,12alpha-Dihydroxy-5beta-cholan-24-oic acid [cytosol]. 7-Dehydrocholic acid transport via sodium cotransport, encoded by SLC10A1 or SLC10A2. PMID 25210150, 26579438. Closed in the default model.
- ATP [cytosol] + H2O [cytosol] + Cholic acid 3-sulfate [cytosol] -> ADP [cytosol] + H+ [cytosol] + Pi [cytosol] + Cholic acid 3-sulfate [extracellular]. Cholic acid 3-sulfate ABC bile acid transporter, encoded by ABCC2 or ABCC3 or ABCG2 or ABCC4. PMID 19131563, 25210150. Closed in the default model.
- HCO3- [cytosol] + Cholic acid 3-sulfate [extracellular] -> HCO3- [extracellular] + Cholic acid 3-sulfate [cytosol]. Cholic acid 3-sulfate transport via bicarbonate countertransport, encoded by SLCO1B3 or SLCO1B1. PMID 19131563. Closed in the default model.
- ATP [cytosol] + H2O [cytosol] + Coprostanol [cytosol] -> ADP [cytosol] + H+ [cytosol] + Pi [cytosol] + Coprostanol [extracellular]. Coprostanol ABC bile acid transporter, encoded by ABCC2 or ABCB11 or ABCC3 or ABCC4. PMID 25210150, 26579438, 23506869. Closed in the default model.
- HCO3- [cytosol] + Coprostanol [extracellular] -> HCO3- [extracellular] + Coprostanol [cytosol]. Coprostanol transport via bicarbonate countertransport, encoded by SLCO1B3 or SLCO1B1 or SLC51A or SLC51B. PMID 25210150, 26579438. Closed in the default model.
- 2 Na+ [extracellular] + Coprostanol [extracellular] -> 2 Na+ [cytosol] + Coprostanol [cytosol]. Coprostanol transport via sodium cotransport, encoded by SLC10A1 or SLC10A2. PMID 25210150, 26579438. Closed in the default model.
- ATP [cytosol] + H2O [cytosol] + Deoxycholic acid 3-sulfate [cytosol] -> ADP [cytosol] + H+ [cytosol] + Pi [cytosol] + Deoxycholic acid 3-sulfate [extracellular]. Deoxycholic acid 3-sulfate ABC bile acid transporter, encoded by ABCC2 or ABCC3 or ABCG2 or ABCC4. PMID 19131563, 25210150. Closed in the default model.
- HCO3- [cytosol] + Deoxycholic acid 3-sulfate [extracellular] -> HCO3- [extracellular] + Deoxycholic acid 3-sulfate [cytosol]. Deoxycholic acid 3-sulfate transport via bicarbonate countertransport, encoded by SLCO1B3 or SLCO1B1. PMID 19131563. Closed in the default model.
- ATP [cytosol] + H2O [cytosol] + Glycocholic acid 3-sulfate [cytosol] -> ADP [cytosol] + H+ [cytosol] + Pi [cytosol] + Glycocholic acid 3-sulfate [extracellular]. Glycocholic acid 3-sulfate ABC bile acid transporter, encoded by ABCC2 or ABCC3 or ABCG2 or ABCC4. PMID 19131563, 25210150. Closed in the default model.
- HCO3- [cytosol] + Glycocholic acid 3-sulfate [extracellular] -> HCO3- [extracellular] + Glycocholic acid 3-sulfate [cytosol]. Glycocholic acid 3-sulfate transport via bicarbonate countertransport, encoded by SLCO1B3 or SLCO1B1. PMID 19131563. Closed in the default model.
- ATP [cytosol] + H2O [cytosol] + Glycochenodeoxycholic acid 3-sulfate [cytosol] -> ADP [cytosol] + H+ [cytosol] + Pi [cytosol] + Glycochenodeoxycholic acid 3-sulfate [extracellular]. Glycochenodeoxycholic acid 3-sulfate ABC bile acid transporter, encoded by ABCC2 or ABCC3 or ABCG2 or ABCC4. PMID 19131563, 25210150. Closed in the default model.
- HCO3- [cytosol] + Glycochenodeoxycholic acid 3-sulfate [extracellular] -> HCO3- [extracellular] + Glycochenodeoxycholic acid 3-sulfate [cytosol]. Glycochenodeoxycholic acid 3-sulfate via bicarbonate countertransport, encoded by SLCO1B3 or SLCO1B1. PMID 19131563. Closed in the default model.
- ATP [cytosol] + H2O [cytosol] + Glycodeoxycholic acid 3-sulfate [cytosol] -> ADP [cytosol] + H+ [cytosol] + Pi [cytosol] + Glycodeoxycholic acid 3-sulfate [extracellular]. Glycodeoxycholic acid 3-sulfate ABC bile acid transporter, encoded by ABCC2 or ABCC3 or ABCG2 or ABCC4. PMID 19131563, 25210150. Closed in the default model.
- HCO3- [cytosol] + Glycodeoxycholic acid 3-sulfate [extracellular] -> HCO3- [extracellular] + Glycodeoxycholic acid 3-sulfate [cytosol]. Glycodeoxycholic acid 3-sulfate via bicarbonate countertransport, encoded by SLCO1B3 or SLCO1B1. PMID 19131563. Closed in the default model.
- ATP [cytosol] + H2O [cytosol] + Glycoursodeoxycholic acid 3-sulfate [cytosol] -> ADP [cytosol] + H+ [cytosol] + Pi [cytosol] + Glycoursodeoxycholic acid 3-sulfate [extracellular]. Glycoursodeoxycholic acid 3-sulfate ABC bile acid transporter, encoded by ABCC2 or ABCC3 or ABCG2 or ABCC4. PMID 19131563, 25210150. Closed in the default model.
- HCO3- [cytosol] + Glycoursodeoxycholic acid 3-sulfate [extracellular] -> HCO3- [extracellular] + Glycoursodeoxycholic acid 3-sulfate [cytosol]. Glycoursodeoxycholic acid 3-sulfate via bicarbonate countertransport, encoded by SLCO1B3 or SLCO1B1. PMID 19131563. Closed in the default model.
- ATP [cytosol] + H2O [cytosol] + Hyocholic acid; gamma-Muricholate [cytosol] -> ADP [cytosol] + H+ [cytosol] + Pi [cytosol] + Hyocholic acid; gamma-Muricholate [extracellular]. hyocholic acid ABC bile acid transporter, encoded by ABCC2 or ABCB11 or ABCC3. PMID 25210150, 26579438. Closed in the default model.
- HCO3- [cytosol] + Hyocholic acid; gamma-Muricholate [extracellular] -> HCO3- [extracellular] + Hyocholic acid; gamma-Muricholate [cytosol]. hyocholic acid transport via bicarbonate countertransport, encoded by SLCO1B3 or SLCO1B1 or SLC51A or SLC51B. PMID 25210150, 26579438. Closed in the default model.
- Hyocholic acid; gamma-Muricholate [cytosol] -> Hyocholic acid; gamma-Muricholate [endoplasmic reticulum]. Bile salt transport (hyocholic acid), no gene assigned. PMID 15975683. Closed in the default model.
- 2 Na+ [extracellular] + Hyocholic acid; gamma-Muricholate [extracellular] -> 2 Na+ [cytosol] + Hyocholic acid; gamma-Muricholate [cytosol]. hyocholic acid transport via sodium cotransport, encoded by SLC10A1 or SLC10A2. PMID 25210150, 26579438. Closed in the default model.
- ATP [cytosol] + H2O [cytosol] + Isochenodeoxycholic acid; 3beta,7alpha-Dihydroxy-5beta-cholanic acid [cytosol] -> ADP [cytosol] + H+ [cytosol] + Pi [cytosol] + Isochenodeoxycholic acid; 3beta,7alpha-Dihydroxy-5beta-cholanic acid [extracellular]. Isochenodeoxycholic acid ABC bile acid transporter, encoded by ABCC2 or ABCB11 or ABCC3 or ABCC4. PMID 25210150, 26579438, 23506869. Closed in the default model.
- HCO3- [cytosol] + Isochenodeoxycholic acid; 3beta,7alpha-Dihydroxy-5beta-cholanic acid [extracellular] -> HCO3- [extracellular] + Isochenodeoxycholic acid; 3beta,7alpha-Dihydroxy-5beta-cholanic acid [cytosol]. Isochenodeoxycholic acid transport via bicarbonate countertransport, encoded by SLCO1B3 or SLCO1B1 or SLC51A or SLC51B. PMID 25210150, 26579438. Closed in the default model.
- 2 Na+ [extracellular] + Isochenodeoxycholic acid; 3beta,7alpha-Dihydroxy-5beta-cholanic acid [extracellular] -> 2 Na+ [cytosol] + Isochenodeoxycholic acid; 3beta,7alpha-Dihydroxy-5beta-cholanic acid [cytosol]. Isochenodeoxycholic acid transport via sodium cotransport, encoded by SLC10A1 or SLC10A2. PMID 25210150, 26579438. Closed in the default model.
- ATP [cytosol] + H2O [cytosol] + Isochenodeoxycholic acid; 3beta,7alpha,12alpha-Trihydroxy-5beta-cholanic acid [cytosol] -> ADP [cytosol] + H+ [cytosol] + Pi [cytosol] + Isochenodeoxycholic acid; 3beta,7alpha,12alpha-Trihydroxy-5beta-cholanic acid [extracellular]. Isocholic acid ABC bile acid transporter, encoded by ABCC2 or ABCB11 or ABCC3 or ABCC4. PMID 25210150, 26579438, 23506869. Closed in the default model.
- HCO3- [cytosol] + Isochenodeoxycholic acid; 3beta,7alpha,12alpha-Trihydroxy-5beta-cholanic acid [extracellular] -> HCO3- [extracellular] + Isochenodeoxycholic acid; 3beta,7alpha,12alpha-Trihydroxy-5beta-cholanic acid [cytosol]. Isocholic acid transport via bicarbonate countertransport, encoded by SLCO1B3 or SLCO1B1 or SLC51A or SLC51B. PMID 25210150, 26579438. Closed in the default model.
- 2 Na+ [extracellular] + Isochenodeoxycholic acid; 3beta,7alpha,12alpha-Trihydroxy-5beta-cholanic acid [extracellular] -> 2 Na+ [cytosol] + Isochenodeoxycholic acid; 3beta,7alpha,12alpha-Trihydroxy-5beta-cholanic acid [cytosol]. Isocholic acid transport via sodium cotransport, encoded by SLC10A1 or SLC10A2. PMID 25210150, 26579438. Closed in the default model.
- ATP [cytosol] + H2O [cytosol] + Lithocholic acid 3-sulfate [cytosol] -> ADP [cytosol] + H+ [cytosol] + Pi [cytosol] + Lithocholic acid 3-sulfate [extracellular]. Lithocholic acid 3-sulfate ABC bile acid transporter, encoded by ABCC2 or ABCC3 or ABCG2 or ABCC4. PMID 19131563, 25210150. Closed in the default model.
- HCO3- [cytosol] + Lithocholic acid 3-sulfate [extracellular] -> HCO3- [extracellular] + Lithocholic acid 3-sulfate [cytosol]. Lithocholic acid 3-sulfate transport via bicarbonate countertransport, encoded by SLCO1B3 or SLCO1B1. PMID 19131563. Closed in the default model.
- ATP [cytosol] + H2O [cytosol] + Taurocholic acid 3-sulfate [cytosol] -> ADP [cytosol] + H+ [cytosol] + Pi [cytosol] + Taurocholic acid 3-sulfate [extracellular]. Taurocholic acid 3-sulfate ABC bile acid transporter, encoded by ABCC2 or ABCC3 or ABCG2 or ABCC4. PMID 19131563, 25210150. Closed in the default model.
- HCO3- [cytosol] + Taurocholic acid 3-sulfate [extracellular] -> HCO3- [extracellular] + Taurocholic acid 3-sulfate [cytosol]. Taurocholic acid 3-sulfate transport via bicarbonate countertransport, encoded by SLCO1B3 or SLCO1B1. PMID 19131563. Closed in the default model.
- ATP [cytosol] + H2O [cytosol] + Taurochenodeoxycholic acid 3-sulfate [cytosol] -> ADP [cytosol] + H+ [cytosol] + Pi [cytosol] + Taurochenodeoxycholic acid 3-sulfate [extracellular]. Taurochenodeoxycholic acid 3-sulfate ABC bile acid transporter, encoded by ABCC2 or ABCC3 or ABCG2 or ABCC4. PMID 19131563, 25210150. Closed in the default model.
- HCO3- [cytosol] + Taurochenodeoxycholic acid 3-sulfate [extracellular] -> HCO3- [extracellular] + Taurochenodeoxycholic acid 3-sulfate [cytosol]. Taurochenodeoxycholic acid 3-sulfate transport via bicarbonate countertransport, encoded by SLCO1B3 or SLCO1B1. PMID 19131563. Closed in the default model.
- ATP [cytosol] + H2O [cytosol] + Taurodeoxycholic acid 3-sulfate [cytosol] -> ADP [cytosol] + H+ [cytosol] + Pi [cytosol] + Taurodeoxycholic acid 3-sulfate [extracellular]. Taurodeoxycholic acid 3-sulfate ABC bile acid transporter, encoded by ABCC2 or ABCC3 or ABCG2 or ABCC4. PMID 19131563, 25210150. Closed in the default model.
- HCO3- [cytosol] + Taurodeoxycholic acid 3-sulfate [extracellular] -> HCO3- [extracellular] + Taurodeoxycholic acid 3-sulfate [cytosol]. Taurodeoxycholic acid 3-sulfate transport via bicarbonate countertransport, encoded by SLCO1B3 or SLCO1B1. PMID 19131563. Closed in the default model.
- ATP [cytosol] + H2O [cytosol] + Taurohyocholic acid; N-(3alpha,6alpha,7alpha-Trihydroxy-5beta-cholan-24-oyl)taurine [cytosol] -> ADP [cytosol] + H+ [cytosol] + Pi [cytosol] + Taurohyocholic acid; N-(3alpha,6alpha,7alpha-Trihydroxy-5beta-cholan-24-oyl)taurine [extracellular]. taurohyocholic acid ABC bile acid transporter, encoded by ABCC2 or ABCB11 or ABCC3. PMID 25210150, 26579438. Closed in the default model.
- HCO3- [cytosol] + Taurohyocholic acid; N-(3alpha,6alpha,7alpha-Trihydroxy-5beta-cholan-24-oyl)taurine [extracellular] -> HCO3- [extracellular] + Taurohyocholic acid; N-(3alpha,6alpha,7alpha-Trihydroxy-5beta-cholan-24-oyl)taurine [cytosol]. taurohyocholic acid transport via bicarbonate countertransport, encoded by SLCO1B3 or SLCO1B1 or SLC51A or SLC51B. PMID 25210150, 26579438. Closed in the default model.
- 2 Na+ [extracellular] + Taurohyocholic acid; N-(3alpha,6alpha,7alpha-Trihydroxy-5beta-cholan-24-oyl)taurine [extracellular] -> 2 Na+ [cytosol] + Taurohyocholic acid; N-(3alpha,6alpha,7alpha-Trihydroxy-5beta-cholan-24-oyl)taurine [cytosol]. taurohyocholic acid transport via sodium cotransport, encoded by SLC10A1 or SLC10A2. PMID 25210150, 26579438. Closed in the default model.
- ATP [cytosol] + H2O [cytosol] + Tauroursodeoxycholic acid 3-sulfate [cytosol] -> ADP [cytosol] + H+ [cytosol] + Pi [cytosol] + Tauroursodeoxycholic acid 3-sulfate [extracellular]. Tauroursodeoxycholic acid 3-sulfate ABC bile acid transporter, encoded by ABCC2 or ABCC3 or ABCG2 or ABCC4. PMID 19131563, 25210150. Closed in the default model.
- HCO3- [cytosol] + Tauroursodeoxycholic acid 3-sulfate [extracellular] -> HCO3- [extracellular] + Tauroursodeoxycholic acid 3-sulfate [cytosol]. Tauroursodeoxycholic acid 3-sulfate transport via bicarbonate countertransport, encoded by SLCO1B3 or SLCO1B1. PMID 19131563. Closed in the default model.
- ATP [cytosol] + H2O [cytosol] + Ursocholic acid; 3alpha,7beta,12alpha-Trihydroxy-5beta-cholan-24-oic acid; 3alpha,7beta,12alpha-Trihydroxy-5beta-cholanic acid; 7beta-Hydroxyisocholic acid; 7-Epicholic acid [cytosol] -> ADP [cytosol] + H+ [cytosol] + Pi [cytosol] + Ursocholic acid; 3alpha,7beta,12alpha-Trihydroxy-5beta-cholan-24-oic acid; 3alpha,7beta,12alpha-Trihydroxy-5beta-cholanic acid; 7beta-Hydroxyisocholic acid; 7-Epicholic acid [extracellular]. Ursocholic acid ABC bile acid transporter, encoded by ABCC2 or ABCB11 or ABCC3 or ABCC4. PMID 25210150, 26579438, 23506869. Closed in the default model.
- HCO3- [cytosol] + Ursocholic acid; 3alpha,7beta,12alpha-Trihydroxy-5beta-cholan-24-oic acid; 3alpha,7beta,12alpha-Trihydroxy-5beta-cholanic acid; 7beta-Hydroxyisocholic acid; 7-Epicholic acid [extracellular] -> HCO3- [extracellular] + Ursocholic acid; 3alpha,7beta,12alpha-Trihydroxy-5beta-cholan-24-oic acid; 3alpha,7beta,12alpha-Trihydroxy-5beta-cholanic acid; 7beta-Hydroxyisocholic acid; 7-Epicholic acid [cytosol]. Ursocholic acid transport via bicarbonate countertransport, encoded by SLCO1B3 or SLCO1B1 or SLC51A or SLC51B. PMID 25210150, 26579438. Closed in the default model.
- 2 Na+ [extracellular] + Ursocholic acid; 3alpha,7beta,12alpha-Trihydroxy-5beta-cholan-24-oic acid; 3alpha,7beta,12alpha-Trihydroxy-5beta-cholanic acid; 7beta-Hydroxyisocholic acid; 7-Epicholic acid [extracellular] -> 2 Na+ [cytosol] + Ursocholic acid; 3alpha,7beta,12alpha-Trihydroxy-5beta-cholan-24-oic acid; 3alpha,7beta,12alpha-Trihydroxy-5beta-cholanic acid; 7beta-Hydroxyisocholic acid; 7-Epicholic acid [cytosol]. Ursocholic acid transport via sodium cotransport, encoded by SLC10A1 or SLC10A2. PMID 25210150, 26579438. Closed in the default model.
- ATP [cytosol] + H2O [cytosol] + Ursodeoxycholic acid 3-sulfate [cytosol] -> ADP [cytosol] + H+ [cytosol] + Pi [cytosol] + Ursodeoxycholic acid 3-sulfate [extracellular]. Ursodeoxycholic acid 3-sulfate ABC bile acid transporter, encoded by ABCC2 or ABCC3 or ABCG2 or ABCC4. PMID 19131563, 25210150.
- HCO3- [cytosol] + Ursodeoxycholic acid 3-sulfate [extracellular] -> HCO3- [extracellular] + Ursodeoxycholic acid 3-sulfate [cytosol]. Ursodeoxycholic acid 3-sulfate transport via bicarbonate countertransport, encoded by SLCO1B3 or SLCO1B1. PMID 19131563. Closed in the default model.
- ATP [cytosol] + H2O [cytosol] + omega-muricholic acid [cytosol] -> ADP [cytosol] + H+ [cytosol] + Pi [cytosol] + omega-muricholic acid [extracellular]. MAR10082, encoded by ABCB11 or ABCC3. PMID 17404808, 19498215. Closed in the default model.
- 2 Na+ [extracellular] + omega-muricholic acid [extracellular] -> 2 Na+ [cytosol] + omega-muricholic acid [cytosol]. MAR10118, encoded by SLC10A1. PMID 17404808, 19498215. Closed in the default model.
- ATP [cytosol] + H2O [cytosol] + hyocholic acid [cytosol] -> ADP [cytosol] + H+ [cytosol] + Pi [cytosol] + hyocholic acid [extracellular]. MAR10103, encoded by ABCB11 or ABCC3. PMID 17404808, 19498215. Closed in the default model.
- 2 Na+ [extracellular] + hyocholic acid [extracellular] -> 2 Na+ [cytosol] + hyocholic acid [cytosol]. MAR10119, encoded by SLC10A1. PMID 17404808, 19498215. Closed in the default model.
- ATP [cytosol] + H2O [cytosol] + dehydrocholic acid [cytosol] -> ADP [cytosol] + H+ [cytosol] + Pi [cytosol] + dehydrocholic acid [extracellular]. MAR10110, encoded by ABCB11 or ABCC3. PMID 17404808, 19498215. Closed in the default model.
- 2 Na+ [extracellular] + dehydrocholic acid [extracellular] -> 2 Na+ [cytosol] + dehydrocholic acid [cytosol]. MAR10120, encoded by SLC10A1. PMID 17404808, 19498215. Closed in the default model.
- ATP [cytosol] + H2O [cytosol] + tauro-hyodeoxycholic acid [cytosol] -> ADP [cytosol] + H+ [cytosol] + Pi [cytosol] + tauro-hyodeoxycholic acid [extracellular]. MAR10125, encoded by ABCB11 or ABCC3. PMID 17404808, 19498215. Closed in the default model.
- 2 Na+ [extracellular] + tauro-hyodeoxycholic acid [extracellular] -> 2 Na+ [cytosol] + tauro-hyodeoxycholic acid [cytosol]. MAR10127, encoded by SLC10A1. PMID 17404808, 19498215. Closed in the default model.
Boundary reactions, extracellular, both ways: lathosterol.